brain_model (sysbiolux/ISB705MetabolicNetworkModeling): Phenylalanine metabolism
Organism: Homo sapiens
9 reactions and 13 genes.

reaction | equation | compartment | EC | gene rule | PMID
"Phenylalanine Transaminase, Mitochondrial" | Oxoglutaric acid + L-Phenylalanine <=> L-Glutamic acid + Phenylpyruvic acid | mitochondrion | 2.6.1.1, 2.6.1.42, 2.6.1.5, 2.6.1.57, 2.6.1.58, 2.6.1.9 | TAT or GOT2 | -
"L-Phenylalanine, Tetrahydrobiopterin:Oxygen Oxidoreductase (4-Hydroxylating)" | Oxygen + L-Phenylalanine + Tetrahydrobiopterin => L-Tyrosine + 4a-Hydroxytetrahydrobiopterin | cytosol | - | PAH | -
L-Tyrosine:Oxygen Oxidoreductase (Deaminating) | H2O + Oxygen + L-Tyrosine => 4-Hydroxyphenylpyruvic acid + Hydrogen peroxide + Ammonia | cytosol | 1.4.3.2 | IL4I1 | -
(R)-4-Hydroxyphenyllactate Dehydrogenase | Hydrogen Ion + NADH + 4-Hydroxyphenylpyruvic acid => NAD + Hydroxyphenyllactic acid | cytosol | 1.1.1.222, 1.1.1.237 | - | -
Phenylalanine Transaminase | Oxoglutaric acid + L-Phenylalanine <=> L-Glutamic acid + Phenylpyruvic acid | cytosol | 2.6.1.1, 2.6.1.42, 2.6.1.5, 2.6.1.57, 2.6.1.58, 2.6.1.9 | TAT or GOT2 | -
"Phenylpyruvate:Oxygen Oxidoreductase (Hydroxylating, Decarboxylating)" | Oxygen + Phenylpyruvic acid => CO2 + Ortho-Hydroxyphenylacetic acid | cytosol | 1.13.11.27 | HPD | -
Catechol O-Methyltransferase | "3,4-Dihydroxymandelic acid" + S-Adenosylmethionine <=> Hydrogen Ion + Vanillylmandelic acid + S-Adenosylhomocysteine | cytosol | 2.1.1.6 | COMT or LRTOMT | -
L-Phenylalanine:Oxygen Oxidoreductase (Decarboxylating) | Oxygen + L-Phenylalanine => H2O + CO2 + 2-Phenylacetamide | cytosol | 1.11.1.7 | PRDX6 or EPX or PXDN or PXDNL or LPO | -
2-Phenylacetamide Amidohydrolase | H2O + 2-Phenylacetamide => Ammonia + Phenylacetic acid | cytosol | 3.5.1.4 | FAAH2 | -